S32_minglc_871_04-11-2021 (andreas-wagner-uzh/community-assembly-2022): genome-scale metabolic model of an organism or community that the file does not name
File S32_minglc_871_04-11-2021.xml in the GitHub repository andreas-wagner-uzh/community-assembly-2022.

The model has 2163 reactions, 5616 metabolites and 0 genes. Metabolites by compartment: cytosol 4836, periplasm 447, extracellular space 333.
The model file names no subsystems; reactions are grouped by the subsystem or pathway that their identifiers have in BiGG, VMH, KEGG or MetaCyc, so a group may be only a fragment of its pathway.

Subsystems (reactions, genes):
- Transport: 775, 0
- Reactions with no subsystem: 727, 0
- Exchange and demand reactions: 316, 0
- Purine metabolism: 14, 0
- Benzoate degradation: 13, 0
- Arginine and proline metabolism: 13, 0
- Cysteine and methionine metabolism: 12, 0
- Glycine, serine and threonine metabolism: 9, 0
- Nicotinate and nicotinamide metabolism: 9, 0
- Caffeine metabolism: 8, 0
- Alanine, aspartate and glutamate metabolism: 8, 0
- Pentose phosphate pathway: 8, 0
- Pyrimidine metabolism: 8, 0
- Propanoate metabolism: 8, 0
- Glycolysis / Gluconeogenesis: 7, 0
- Phenylalanine metabolism: 6, 0
- Toluene degradation: 6, 0
- Aminobenzoate degradation: 6, 0
- Ascorbate and aldarate metabolism: 6, 0
- Pantothenate and CoA biosynthesis: 6, 0
- Lysine biosynthesis: 5, 0
- Histidine metabolism: 5, 0
- Amino sugar and nucleotide sugar metabolism: 5, 0
- Glycerophospholipid metabolism: 5, 0
- Sulfur metabolism: 5, 0
- D-Arginine and D-ornithine metabolism: 5, 0
- Lysine degradation: 5, 0
- Folate biosynthesis: 5, 0
- One carbon pool by folate: 5, 0
- Methane metabolism: 5, 0
- Butanoate metabolism: 5, 0
- Riboflavin metabolism: 5, 0
- Tryptophan metabolism: 4, 0
- Fructose and mannose metabolism: 4, 0
- Primary bile acid biosynthesis: 4, 0
- Valine, leucine and isoleucine biosynthesis: 4, 0
- Phenylalanine, tyrosine and tryptophan biosynthesis: 4, 0
- Glyoxylate and dicarboxylate metabolism: 4, 0
- beta-Alanine metabolism: 4, 0
- Tyrosine metabolism: 4, 0
- Phosphonate and phosphinate metabolism: 3, 0
- Isoflavonoid biosynthesis: 3, 0
- Styrene degradation: 3, 0
- Xylene degradation: 3, 0
- C5-Branched dibasic acid metabolism: 3, 0
- Ubiquinone and other terpenoid-quinone biosynthesis: 3, 0
- Vitamin B6 metabolism: 3, 0
- Pyruvate metabolism: 3, 0
- Nitrogen metabolism: 3, 0
- Terpenoid backbone biosynthesis: 3, 0
- Polycyclic aromatic hydrocarbon degradation: 3, 0
- Insect hormone biosynthesis: 2, 0
- Inositol phosphate metabolism: 2, 0
- Cyanoamino acid metabolism: 2, 0
- glycine betaine biosynthesis IV (from glycine): 2, 0
- Phenylpropanoid biosynthesis: 2, 0
- glycolate and glyoxylate degradation III: 2, 0
- Synthesis and degradation of ketone bodies: 2, 0
- Carotenoid biosynthesis: 2, 0
- Penicillin and cephalosporin biosynthesis: 2, 0
- Glutathione metabolism: 2, 0
- Porphyrin and chlorophyll metabolism: 2, 0
- Pentose and glucuronate interconversions: 2, 0
- Valine, leucine and isoleucine degradation: 2, 0
- Tropane, piperidine and pyridine alkaloid biosynthesis: 2, 0
- Carbon fixation in photosynthetic organisms: 2, 0
- Chlorocyclohexane and chlorobenzene degradation: 2, 0
- Galactose metabolism: 2, 0
- L-proline biosynthesis II (from arginine): 1, 0
- Starch and sucrose metabolism: 1, 0
- patulin biosynthesis: 1, 0
- Thiamine metabolism: 1, 0
- Biosynthesis of 12-, 14- and 16-membered macrolides: 1, 0
- Spodoptera littoralis pheromone biosynthesis: 1, 0
- L-leucine degradation III: 1, 0
- Selenocompound metabolism: 1, 0
- ophiobolin F biosynthesis: 1, 0
- cyanurate degradation: 1, 0
- Flavonoid biosynthesis: 1, 0
- bile acid biosynthesis, neutral pathway: 1, 0
- Steroid biosynthesis: 1, 0
- Fatty acid elongation: 1, 0
- Chloroalkane and chloroalkene degradation: 1, 0
- D-Glutamine and D-glutamate metabolism: 1, 0
- catechol degradation to beta-ketoadipate: 1, 0
- 2'-deoxymugineic acid phytosiderophore biosynthesis: 1, 0
- ketogluconate metabolism: 1, 0
- L-idonate degradation: 1, 0
- Carbon fixation pathways in prokaryotes: 1, 0
- Taurine and hypotaurine metabolism: 1, 0
- unsaturated, even numbered fatty acid beta-oxidation: 1, 0
- arachidonate metabolites biosynthesis: 1, 0
- Glycerolipid metabolism: 1, 0
- D-arabinose degradation II: 1, 0
- acetone degradation II (to acetoacetate): 1, 0
- cinchona alkaloids biosynthesis: 1, 0
- Steroid hormone biosynthesis: 1, 0
- acetyl-CoA fermentation to butanoate II: 1, 0
- chlorogenic acid degradation: 1, 0
- Biosynthesis of unsaturated fatty acids: 1, 0
- sorbitol biosynthesis II: 1, 0
- methane oxidation to methanol I: 1, 0
- tetrahydropteridine recycling: 1, 0
- L-methionine degradation II: 1, 0
- phytyl diphosphate biosynthesis: 1, 0
- Dioxin degradation: 1, 0
- D-Alanine metabolism: 1, 0

Biomass reaction ECOLI_1_Biomass: H2O [cytosol] + ATP [cytosol] + NAD [cytosol] + NADP [cytosol] + CoA [cytosol] + FAD [cytosol] + Pyridoxal phosphate [cytosol] + S-Adenosyl-L-methionine [cytosol] + Fe2+ [cytosol] + L-Glutamate [cytosol] + Heme [cytosol] + Manganese [cytosol] + Glycine [cytosol] + Zn2+ [cytosol] + L-Alanine [cytosol] + GTP [cytosol] + L-Lysine [cytosol] + L-Aspartate [cytosol] + Sulfate [cytosol] + L-Arginine [cytosol] + CTP [cytosol] + L-Glutamine [cytosol] + L-Serine [cytosol] + TPP [cytosol] + L-Methionine [cytosol] + UTP [cytosol] + Ca2+ [cytosol] + L-Tryptophan [cytosol] + L-Phenylalanine [cytosol] + L-Tyrosine [cytosol] + L-Cysteine [cytosol] + Tetrahydrofolate [cytosol] + C00115 [cytosol] + L-Leucine [cytosol] + dATP [cytosol] + L-Histidine [cytosol] + 5-10-Methylenetetrahydrofolate [cytosol] + L-Proline [cytosol] + L-Asparagine [cytosol] + Co2+ [cytosol] + L-Valine [cytosol] + L-Threonine [cytosol] + 10-Formyltetrahydrofolate [cytosol] + K+ [cytosol] + Riboflavin [cytosol] + dGTP [cytosol] + Mg [cytosol] + L-Isoleucine [cytosol] + dCTP [cytosol] + TTP [cytosol] + Siroheme [cytosol] + NH3 [cytosol] + C03543 [cytosol] + 2-Octaprenyl-6-hydroxyphenol [cytosol] + kdo2-lipid iva [extracellular space] + Molybdate [cytosol] + cu2 [cytosol] + fe3 [cytosol] + murein5px4p [periplasm] + Phosphatidylethanolamine (dihexadecanoyl, n-C16:0) [cytosol] + pe160 [periplasm] + Phosphatidylethanolamine (dihexadec-9enoyl, n-C16:1) [cytosol] + pe161 [periplasm] => ADP [cytosol] + Phosphate [cytosol] + PPi [cytosol] + H+ [cytosol]

Biomass reaction E. coli biomass objective function (iJO1366) - WT - with 53.95 GAM estimate: 0.000223 2-Demethylmenaquinol 8 [cytosol] + 2.5e-05 [2Fe-2S] iron-sulfur cluster [cytosol] + 0.000248 [4Fe-4S] iron-sulfur cluster [cytosol] + 48.7529 H2O [cytosol] + 54.12 ATP [cytosol] + 0.001787 NAD [cytosol] + 4.5e-05 NADH [cytosol] + 0.000335 NADPH [cytosol] + 0.000112 NADP [cytosol] + 0.000168 CoA [cytosol] + 0.000223 FAD [cytosol] + 0.000223 Pyridoxal phosphate [cytosol] + 0.000223 S-Adenosyl-L-methionine [cytosol] + 0.006388 Fe2+ [cytosol] + 0.000279 Acetyl-CoA [cytosol] + 0.255712 L-Glutamate [cytosol] + 0.000223 Heme [cytosol] + 0.000658 Manganese [cytosol] + 0.595297 Glycine [cytosol] + 0.000324 Zn2+ [cytosol] + 0.499149 L-Alanine [cytosol] + 0.209121 GTP [cytosol] + 0.333448 L-Lysine [cytosol] + 0.234232 L-Aspartate [cytosol] + 0.000223 GSH [cytosol] + 0.004126 Sulfate [cytosol] + 0.28742 L-Arginine [cytosol] + 0.129799 CTP [cytosol] + 0.255712 L-Glutamine [cytosol] + 0.209684 L-Serine [cytosol] + 0.000223 TPP [cytosol] + 0.149336 L-Methionine [cytosol] + 0.140101 UTP [cytosol] + 0.004952 Ca2+ [cytosol] + 0.055234 L-Tryptophan [cytosol] + 0.180021 L-Phenylalanine [cytosol] + 0.133993 L-Tyrosine [cytosol] + 3.1e-05 Malonyl-CoA [cytosol] + 9.8e-05 Succinyl-CoA [cytosol] + 0.088988 L-Cysteine [cytosol] + 0.000223 Tetrahydrofolate [cytosol] + 2e-06 btn [cytosol] + 0.437778 L-Leucine [cytosol] + 0.024805 dATP [cytosol] + 0.03327 Putrescine [cytosol] + 0.092056 L-Histidine [cytosol] + 0.000223 5-10-Methylenetetrahydrofolate [cytosol] + 0.214798 L-Proline [cytosol] + 0.234232 L-Asparagine [cytosol] + 2.4e-05 Co2+ [cytosol] + 0.154187 glycogen [cytosol] + 0.411184 L-Valine [cytosol] + 0.246506 L-Threonine [cytosol] + 0.000223 adocbl [cytosol] + 0.000223 10-Formyltetrahydrofolate [cytosol] + 0.18569 K+ [cytosol] + 0.000223 chor [cytosol] + 0.000223 Riboflavin [cytosol] + 0.025612 dGTP [cytosol] + 0.000307 ni2 [cytosol] + 0.008253 Mg [cytosol] + 0.006744 Spermidine [cytosol] + 0.000223 QH2 [cytosol] + 0.282306 L-Isoleucine [cytosol] + 0.000223 5mthf [cytosol] + 0.025612 dCTP [cytosol] + 0.024805 TTP [cytosol] + 0.004952 cl [cytosol] + 0.000223 Siroheme [cytosol] + 0.012379 NH3 [cytosol] + 5.5e-05 udcpdp [cytosol] + 0.000223 Menaquinol [cytosol] + 7e-06 Molybdate [cytosol] + 0.000116 Bis-molybdopterin guanine dinucleotide [cytosol] + 0.002944 clpn160 [periplasm] + 0.00229 clpn161 [periplasm] + 0.00118 clpn181 [periplasm] + 0.008151 colipa [extracellular space] + 0.000674 cu2 [cytosol] + 0.000223 Enterochelin [cytosol] + 0.007428 fe3 [cytosol] + 0.000223 Heme O C49H56FeN4O5 [cytosol] + 3e-06 Lipoate (protein bound) [cytosol] + 7e-06 Molybdopterin cytosine dinucleotide [cytosol] + 7e-06 Molybdopterin guanine dinucleotide [cytosol] + 0.001345 murein3p3p [periplasm] + 0.000605 murein3px4p [periplasm] + 0.005381 murein4p4p [periplasm] + 0.005448 murein4px4p [periplasm] + 0.000673 murein4px4px4p [periplasm] + 0.012366 Phosphatidylethanolamine (dihexadecanoyl, n-C16:0) [cytosol] + 0.031798 pe160 [periplasm] + 0.009618 Phosphatidylethanolamine (dihexadec-9enoyl, n-C16:1) [cytosol] + 0.024732 pe161 [periplasm] + 0.004957 Phosphatidylethanolamine (dioctadec-11-enoyl, n-C18:1) [cytosol] + 0.012747 pe181 [periplasm] + 0.005707 Phosphatidylglycerol (dihexadecanoyl, n-C16:0) [cytosol] + 0.004892 pg160 [periplasm] + 0.004439 Phosphatidylglycerol (dihexadec-9-enoyl, n-C16:1) [cytosol] + 0.003805 pg161 [periplasm] + 0.002288 Phosphatidylglycerol (dioctadec-11-enoyl, n-C18:1) [cytosol] + 0.001961 pg181 [periplasm] => 53.95 ADP [cytosol] + 53.9459 Phosphate [cytosol] + 0.749831 PPi [cytosol] + 53.95 H+ [cytosol]